Linoleic acid metabolism in Myxococcus fulvus (strain ATCC BAA-855 / HW-1)
Subsystem of Path2Models BMID000000142005, a genome-scale metabolic model of Myxococcus fulvus (strain ATCC BAA-855 / HW-1). It holds 2 reactions and 19 genes.
The model assigns no subsystems; reactions are grouped by the KEGG pathway of their KEGG reaction, so a group may be only a fragment of its pathway. Arrows are two-way because the pipeline did not curate directions.

reaction | equation | compartment | EC | gene rule | PMID
MNXR60367_i: 12(13)-EpOME hydrolase | H2O + (+)-vernolate <=> (9Z)-12,13-dihydroxyoctadeca-9-enoate | intracellular | 3.3.2.- | MetaCyc_GJEO_88_MONOMER or MetaCyc_GJEO_90_MONOMER or MetaCyc_GJEO_91_MONOMER | -
MNXR60361_i: Linoleoyl-CoA,hydrogen-donor:oxygen oxidoreductase | 2 H2O + gamma-linolenate + an oxidized electron acceptor <=> AH2 + linoleate + dioxygen | intracellular | 1.14.19.-, 1.14.19.3 | MetaCyc_GJEO_78_MONOMER or MetaCyc_GJEO_142_MONOMER or MetaCyc_GJEO_1123_MONOMER or MetaCyc_GJEO_1388_MONOMER or MetaCyc_GJEO_1405_MONOMER or MetaCyc_GJEO_1979_MONOMER or MetaCyc_GJEO_2316_MONOMER or MetaCyc_GJEO_2972_MONOMER or MetaCyc_GJEO_3195_MONOMER or MetaCyc_GJEO_3281_MONOMER or MetaCyc_GJEO_4946_MONOMER or MetaCyc_GJEO_5011_MONOMER or MetaCyc_GJEO_5090_MONOMER or MetaCyc_GJEO_5498_MONOMER or MetaCyc_GJEO_5879_MONOMER or MetaCyc_GJEO_6986_MONOMER | -